One subsystem of AGORA2 Streptococcus mutans NVAB, a genome-scale metabolic model of Streptococcus mutans NVAB, version 2.01: 14 reactions and 16 genes.

reaction | equation | compartment | EC | gene rule | PMID
NAD Kinase | ATP + NAD+ => ADP + H+ + NADP+ | cytosol | 2.7.1.23 | SMU53_RS08215 | -
NAD kinase (dTTP) | dTTP + NAD+ => dTDP + H+ + NADP+ | cytosol | 2.7.1.23 | SMU53_RS08215 | -
nicotinamide-nucleotide adenylyltransferase | ATP + H+ + NMN => NAD+ + Diphosphate | cytosol | 2.7.7.1, 2.7.7.18 | SMU53_RS08665 | -
NMN phosphatase | ADP + H+ + NMN => ATP + N-Ribosylnicotinamide | cytosol | 3.1.3.2 | SMU53_RS04645 | -
Purine-Nucleoside Phosphorylase | phosphate + N-Ribosylnicotinamide <=> H+ + Nicotinamide + alpha-D-Ribose 1-phosphate | cytosol | 2.4.2.-, 2.4.2.1 | (SMU53_RS07420 or SMU53_RS07430) or SMU53_RS07430 or (I6L88_RS08640 or I6L88_RS03360 or deoD) | -
nicotinamidase | H2O + Nicotinamide => Nicotinate + Ammonium | cytosol | 3.5.1.19 | SMU53_RS08730 | -
NAPRTase | H+ + Nicotinate + 5-Phospho-alpha-D-ribose 1-diphosphate => Nicotinate D-ribonucleotide + Diphosphate | cytosol | 2.4.2.11 | SMU53_RS05835 or I6L88_RS06755 | -
Nicotinate-Nucleotide Adenylyltransferase | ATP + H+ + Nicotinate D-ribonucleotide => Deamino-NAD+ + Diphosphate | cytosol | 2.7.7.1, 2.7.7.18 | 857140.3.155_4.peg | -
NAD synthase (nh3) | ATP + Deamino-NAD+ + Ammonium => AMP + H+ + NAD+ + Diphosphate | cytosol | 6.3.1.5, 6.3.5.1 | 857140.3.719.peg | -
NAD Synthase (Glutamine-Hydrolysing) | ATP + Deamino-NAD+ + L-glutamine + H2O => AMP + L-glutamate + H+ + NAD+ + Diphosphate | cytosol | 6.3.5.1 | I6L88_RS09050 | -
Nicotinate-nucleotide dimethylbenzimidazole phosphoribosyltransferase | 5,6-Dimethylbenzimidazole + Nicotinate D-ribonucleotide => N1-(5-Phospho-alpha-D-ribosyl)-5,6-dimethylbenzimidazole + H+ + Nicotinate | cytosol | 2.4.2.21 | - | -
nucleotide phosphatase | H+ + Nicotinate + alpha-D-Ribose 1-phosphate <=> Nicotinate D-ribonucleoside + phosphate | cytosol | 2.4.2.1 | (SMU53_RS07430 or SMU53_RS07420) or (I6L88_RS03360 or I6L88_RS08640 or deoD) | -
Nicotinate D-Ribonucleotide Phosphohydrolase | H2O + Nicotinate D-ribonucleotide => Nicotinate D-ribonucleoside + phosphate | cytosol | 3.1.3.-, 3.1.3.5 | SMU53_RS01025 | -
NADH peroxidase | Hydrogen peroxide + H+ + NADH => 2 H2O + NAD+ | cytosol | - | SMU53_RS04520 or SMU53_RS04520 | -

Genes: SMU53_RS08215, 857140.3.719.peg, I6L88_RS09050, SMU53_RS05835, I6L88_RS06755, SMU53_RS08665, SMU53_RS04645, SMU53_RS08730, 857140.3.155_4.peg, SMU53_RS07430, SMU53_RS07420, I6L88_RS03360, I6L88_RS08640, deoD, SMU53_RS04520, SMU53_RS01025

Subsystem: NAD metabolism